One subsystem of AGORA2 Enterococcus faecium 2006 70 121, a genome-scale metabolic model of Enterococcus faecium 2006 70 121, version 2.01: 4 reactions and 5 genes.

reaction | equation | compartment | EC | gene rule | PMID
Alanyl Aminopeptidase (Cys-Gly) | L-cysteinylglycine + Water → L-cysteine + Glycine | cytosol | 3.4.11.1, 3.4.11.2, 3.4.11.23, 3.4.13.-, 3.4.13.18 | SE1_RS10545 or SE1_RS10770 or SE1_RS16360 | -
Gamma-Glutamylcysteine Synthetase | ATP + L-cysteine + L-glutamate → ADP + gamma-L-Glutamyl-L-cysteine + proton + hydrogenphosphate | cytosol | 6.3.2.2 | SE1_RS13780 | -
Glutathione Synthetase | ATP + gamma-L-Glutamyl-L-cysteine + Glycine → ADP + Reduced glutathione + proton + hydrogenphosphate | cytosol | 6.3.2.3 | SE1_RS13780 | -
glutathione disulfide reductase | 2 Reduced glutathione + Nicotinamide adenine dinucleotide phosphate ⇌ Oxidized glutathione + proton + Nicotinamide adenine dinucleotide phosphate - reduced | cytosol | 1.8.1.7 | SE1_RS15130 | -

Genes: SE1_RS10545, SE1_RS10770, SE1_RS16360, SE1_RS13780, SE1_RS15130

Subsystem: Glutathione metabolism